One subsystem of 1787.14 (emmamglass/ProbioticsAndWomensHealth), a genome-scale metabolic model of Mycobacterium szulgai: 4 reactions and 6 genes.
The model file names no subsystems; reactions are grouped by the subsystem or pathway that their identifiers have in BiGG, VMH, KEGG or MetaCyc, so a group may be only a fragment of its pathway.
The model names genes by KEGG entries, such as mmae:MMARE11_37370. These are probably homologs, not this organism's own genes.

1. Succinyl-Coa:Acetoacetate Coa-Transferase, EC 2.8.3.5
   Acetoacetate + Succinyl-CoA ⇌ Succinate + Acetoacetyl-CoA  (cytosol)
   Genes: mmae:MMARE11_37370 or mtu:Rv2503c

2. Hydroxymethylglutaryl Coa Synthase, Mitochondrial, EC 2.3.3.10, 4.1.3.5
   H2O + Acetyl-CoA + Acetoacetyl-CoA → HMG-CoA + CoA + H+  (cytosol)
   Genes: amyy:YIM_21935 or nou:Natoc_0757

3. Hydroxymethylglutaryl Coenzyme A Lyase, EC 4.1.3.4
   HMG-CoA → Acetyl-CoA + Acetoacetate  (cytosol)
   Genes: mfj:MFLOJ_19960

4. Acetoacetate Carboxy-Lyase (Acetone-Forming), EC 4.1.1.4
   H+ + Acetoacetate → CO2 + Acetone  (cytosol)
   Genes: acy:Anacy_5651

Subsystem: Synthesis and degradation of ketone bodies